One subsystem of Seed224308_1_SEED_model: B. subtilis (wbryant/incognito), a genome-scale metabolic model of an organism or community that the file does not name: 15 reactions and 15 genes.
The model file names no subsystems; reactions are grouped by the subsystem or pathway that their identifiers have in BiGG, VMH, KEGG or MetaCyc, so a group may be only a fragment of its pathway.

- H+ + Dihydrobiopterin + NADPH <=> NADP + Tetrahydrobiopterin in the cytosol. NADPH:6,7-dihydropteridine oxidoreductase (EC 1.5.1.34), encoded by Bsu1954 or Bsu0548 or Bsu0566 or Bsu0783.
- H+ + Dihydrobiopterin + NADH <=> Tetrahydrobiopterin + NAD in the cytosol. NADH:6,7-dihydropteridine oxidoreductase (EC 1.5.1.34), encoded by Bsu1954 or Bsu0548 or Bsu0566 or Bsu0783.
- L-Glutamine + Chorismate <=> ADC + L-Glutamate in the cytosol. chorismate:L-glutamine aminotransferase (EC 2.6.1.85), encoded by Bsu0074 and Bsu0075.
- Dihydropteroate + ATP + L-Glutamate => H+ + Dihydrofolate + Phosphate + ADP in the cytosol. 7,8-dihydropteroate:L-glutamate ligase (ADP-forming) (EC 6.3.2.17), encoded by Bsu2804.
- ATP + Tetrahydrofolate + L-Glutamate => H+ + Phosphate + THF-L-glutamate + ADP in the cytosol. Tetrahydrofolate:L-glutamate gamma-ligase (ADP-forming) (EC 6.3.2.17), encoded by Bsu2804.
- ADC => H+ + Pyruvate + ABEE in the cytosol. 4-amino-4-deoxychorismate pyruvate-lyase (EC 4.1.3.38), encoded by Bsu0076.
- 6-hydroxymethyl dihydropterin + ABEE <=> Dihydropteroate + H2O in the cytosol. 2-Amino-4-hydroxy-6-hydroxymethyl-7,8-dihydropteridine:4- (EC 2.5.1.15), encoded by Bsu0077.
- 2-Amino-4-hydroxy-6-hydroxymethyl-7-8-dihydropteridinediphosphate + ABEE => Dihydropteroate + PPi in the cytosol. 2-Amino-4-hydroxy-6-hydroxymethyl-7,8-dihydropteridine- (EC 2.5.1.15), encoded by Bsu0077.
- H2O + GTP => Formamidopyrimidine nucleoside triphosphate in the cytosol. GTP 7,8-8,9-dihydrolase (EC 3.5.4.16), encoded by Bsu2277 or Bsu0335.
- H2O + Formamidopyrimidine nucleoside triphosphate <=> H+ + 2,5-Diaminopyrimidine nucleoside triphosphate + Formate in the cytosol. Formamidopyrimidine nucleoside triphosphate 7,8-8,9-dihydrolase (EC 3.5.4.16), encoded by Bsu2277 or Bsu0335.
- 2,5-Diaminopyrimidine nucleoside triphosphate <=> 2,5-Diamino-6-(5'-triphosphoryl-3',4'-trihydroxy-2'-oxopentyl)- amino-4-oxopyrimidine in the cytosol. GTP 7,8-8,9-dihydrolase (EC 6.-.-.-), encoded by Bsu2277 or Bsu0335.
- 2,5-Diamino-6-(5'-triphosphoryl-3',4'-trihydroxy-2'-oxopentyl)- amino-4-oxopyrimidine => H2O + 7,8-Dihydroneopterin 3'-triphosphate in the cytosol. 2-Amino-4-hydroxy-6-(erythro-1,2,3-trihydroxypropyl) (EC 3.5.4.16), encoded by Bsu2277 or Bsu0335.
- 3 H2O + 7,8-Dihydroneopterin 3'-triphosphate => 3 H+ + 3 Phosphate + Dihydroneopterin in the cytosol. 2-Amino-4-hydroxy-6-(erythro-1,2,3-trihydroxypropyl) (EC 3.1.3.1), encoded by Bsu0574 or Bsu0941.
- Dihydroneopterin <=> 6-hydroxymethyl dihydropterin + Glycolaldehyde in the cytosol. 2-Amino-4-hydroxy-6-(D-erythro-1,2,3-trihydroxypropyl)-7,8- (EC 4.1.2.25), encoded by Bsu0078.
- 6-hydroxymethyl dihydropterin + ATP <=> AMP + 2-Amino-4-hydroxy-6-hydroxymethyl-7-8-dihydropteridinediphosphate in the cytosol. ATP:2-amino-4-hydroxy-6-hydroxymethyl-7,8-dihydropteridine (EC 2.7.6.3), encoded by Bsu0079.

Genes: Bsu2804, Bsu2277, Bsu0335, Bsu0574, Bsu0941, Bsu0077, Bsu1954, Bsu0548, Bsu0566, Bsu0783, Bsu0074, Bsu0075, Bsu0079, Bsu0078, Bsu0076

Subsystem: Folate biosynthesis